Glycolysis / Gluconeogenesis in an organism or community that the file does not name
Subsystem of bin22.mdl (vicru93/Community-scale-metabolic-modelling-in-AD), a genome-scale metabolic model of an organism or community that the file does not name. It holds 13 reactions and 27 genes.
The model file names no subsystems; reactions are grouped by the subsystem or pathway that their identifiers have in BiGG, VMH, KEGG or MetaCyc, so a group may be only a fragment of its pathway.

reaction | equation | compartment | EC | gene rule | PMID
D-Glyceraldehyde-3-phosphate:NAD+ oxidoreductase(phosphorylating) | NAD + Phosphate + Glyceraldehyde3-phosphate ⇌ NADH + H+ + 1,3-Bisphospho-D-glycerate | cytosol | 1.2.1.12, 1.2.1.59 | Bifidobacterium_thermacidophilum_Num2.CDS.184_mRNA and Bifidobacterium_thermacidophilum_Num2.CDS.184 | -
ATP:3-phospho-D-glycerate 1-phosphotransferase | ATP + 3-Phosphoglycerate ⇌ ADP + 1,3-Bisphospho-D-glycerate | cytosol | 2.7.2.3 | Bifidobacterium_thermacidophilum_Num2.CDS.264 and Bifidobacterium_thermacidophilum_Num2.CDS.264_mRNA | -
3-Phospho-D-glyceroyl phosphate phosphohydrolase | H2O + 1,3-Bisphospho-D-glycerate → Phosphate + H+ + 3-Phosphoglycerate | cytosol | 3.6.1.7 | Bifidobacterium_thermacidophilum_Num2.CDS.1107_mRNA and Bifidobacterium_thermacidophilum_Num2.CDS.1107 | -
2-Phospho-D-glycerate 2,3-phosphomutase | 2-Phospho-D-glycerate ⇌ 3-Phosphoglycerate | cytosol | 5.4.2.1, 5.4.2.11, 5.4.2.12 | (Bifidobacterium_thermacidophilum_Num2.CDS.1299 and Bifidobacterium_thermacidophilum_Num2.CDS.1299_mRNA) or Bifidobacterium_thermacidophilum_Num2.CDS.1299 | -
(S)-Lactate:NAD+ oxidoreductase | NAD + L-Lactate ⇌ NADH + Pyruvate + H+ | cytosol | 1.1.1.27 | Bifidobacterium_thermacidophilum_Num2.CDS.1724_mRNA and Bifidobacterium_thermacidophilum_Num2.CDS.1724 | -
pyruvate:thiamin diphosphate acetaldehydetransferase (decarboxylating) | Pyruvate + TPP + H+ → CO2 + 2-Hydroxyethyl-ThPP | cytosol | 2.2.1.6, 1.2.4.1, 4.1.1.1 | (Bifidobacterium_thermacidophilum_Num2.CDS.317_mRNA and Bifidobacterium_thermacidophilum_Num2.CDS.317) or (Bifidobacterium_thermacidophilum_Num2.CDS.318 and Bifidobacterium_thermacidophilum_Num2.CDS.318_mRNA) | -
D-glyceraldehyde-3-phosphate aldose-ketose-isomerase | Glyceraldehyde3-phosphate ⇌ Glycerone-phosphate | cytosol | 5.3.1.1 | Bifidobacterium_thermacidophilum_Num2.CDS.263_mRNA and Bifidobacterium_thermacidophilum_Num2.CDS.263 | -
Ethanol:NAD+ oxidoreductase | NAD + Ethanol ⇌ NADH + H+ + Acetaldehyde | cytosol | 1.1.1.1, 1.1.1.71 | Bifidobacterium_thermacidophilum_Num2.CDS.595 | -
2-phospho-D-glycerate hydro-lyase (phosphoenolpyruvate-forming) | 2-Phospho-D-glycerate ⇌ H2O + Phosphoenolpyruvate | cytosol | 4.2.1.11 | Bifidobacterium_thermacidophilum_Num2.CDS.1597 and Bifidobacterium_thermacidophilum_Num2.CDS.1597_mRNA | -
ATP:pyruvate 2-O-phosphotransferase | ADP + Phosphoenolpyruvate + H+ → ATP + Pyruvate | cytosol | 2.7.1.40 | Bifidobacterium_thermacidophilum_Num2.CDS.1345 and Bifidobacterium_thermacidophilum_Num2.CDS.1345_mRNA | -
alpha-D-Glucose 1-phosphate 1,6-phosphomutase | Glucose-1-phosphate ⇌ D-glucose-6-phosphate | cytosol | 5.4.2.5, 5.4.2.2 | Bifidobacterium_thermacidophilum_Num2.CDS.1364 and Bifidobacterium_thermacidophilum_Num2.CDS.1774_mRNA and Bifidobacterium_thermacidophilum_Num2.CDS.1364_mRNA and Bifidobacterium_thermacidophilum_Num2.CDS.1774 | -
D-glucose-6-phosphate aldose-ketose-isomerase | D-glucose-6-phosphate ⇌ D-fructose-6-phosphate | cytosol | 5.3.1.9 | Bifidobacterium_thermacidophilum_Num2.CDS.337 and Bifidobacterium_thermacidophilum_Num2.CDS.337_mRNA | -
phosphoglucose mutase | Glucose-1-phosphate ⇌ 6-O-phosphonato-alpha-D-glucopyranose | cytosol | 5.4.2.2 | Bifidobacterium_thermacidophilum_Num2.CDS.1364 and Bifidobacterium_thermacidophilum_Num2.CDS.1774_mRNA and Bifidobacterium_thermacidophilum_Num2.CDS.1364_mRNA and Bifidobacterium_thermacidophilum_Num2.CDS.1774 | -